AGORA2 Klebsiella pneumoniae JH1: Nucleotide sugar metabolism
Organism: Klebsiella pneumoniae JH1
6 reactions and 11 genes.
Reactions are grouped by the subsystem they have in other AGORA2 strains.

1. GTP:alpha-D-glucose-1-phosphate guanylyltransferase (AGPGT)
   D-Glucose 1-phosphate + GTP + H+ => GDP-glucose + Diphosphate  (cytoplasm)
   Genes: JH1_RS0124395 or WP_002898180.1

2. CDP-3,6-dideoxy-D-glucose 2-epimerase (DDOGE)
   CDP-3,6-dideoxy-D-glucose <=> CDP-3,6-dideoxy-D-mannose  (cytoplasm)
   Genes: JH1_RS0116245

3. ADP:glucose-1-phosphate adenylyltransferase (G1PAT)
   ADP + D-Glucose 1-phosphate + H+ <=> ADP alpha-D-glucoside(2-) + phosphate  (cytoplasm)
   Genes: WP_002915159.1

4. Glucose-1-Phosphate Thymidylyltransferase (G1PTT), EC 2.7.7.24
   dTTP + D-Glucose 1-phosphate + H+ => dTDP-glucose(2-) + Diphosphate  (cytoplasm)
   Genes: WP_002883307.1 or JH1_RS0116260
   MetaNetX MNXR69063

5. DTDPglucose 4, 6-Dehydratase (TDPGDH), EC 4.2.1.46
   dTDP-glucose(2-) => dTDP-4-dehydro-6-deoxy-alpha-D-glucose(2-) + H2O  (cytoplasm)
   Genes: JH1_RS0116255 or JH1_RS0117575 or WP_004181645.1
   MetaNetX MNXR5009

6. ATP:D-ribose-5-phosphate 1-phosphotransferase (R5PPT)
   ATP + alpha-D-Ribose 5-phosphate <=> ADP + H+ + D-Ribose 1,5-bisphosphate  (cytoplasm)
   Genes: JH1_RS0122105 or WP_002910100.1

Genes: JH1_RS0124395, WP_002898180.1, JH1_RS0116245, WP_002915159.1, WP_002883307.1, JH1_RS0116260, JH1_RS0122105, WP_002910100.1, JH1_RS0116255, JH1_RS0117575, WP_004181645.1